Vitamin B2 metabolism in Pseudomonas alcaliphila 34
Subsystem of AGORA 1.03 Pseudomonas alcaliphila 34, a genome-scale metabolic model of Pseudomonas alcaliphila 34. It holds 16 reactions and 18 genes.

1. 3,4-Dihydroxy-2-butanone-4-phosphate synthase (DB4PS), EC 4.1.99.12
   D-ribulose 5-phosphate(2-) => 3,4-dihydroxy-2-butanone 4-phosphate + Formate + H+  (cytosol)
   Genes: 1248438.3.peg.873

2. riboflavin synthase (RBFSa), EC 2.5.1.78, 2.5.1.9
   4-(1-D-Ribitylamino)-5-aminouracil + 3,4-dihydroxy-2-butanone 4-phosphate => 6,7-Dimethyl-8-(1-D-ribityl)lumazine + 2 H2O + phosphate  (cytosol)
   Genes: 1248438.3.peg.872

3. riboflavin synthase (RBFSb), EC 2.5.1.9
   2 6,7-Dimethyl-8-(1-D-ribityl)lumazine => 4-(1-D-Ribitylamino)-5-aminouracil + Riboflavin  (cytosol)
   Genes: 1248438.3.peg.874

4. flavin reductase (NAD) (FLVRx), EC 1.5.1.36, 1.5.1.41
   H+ + NADH + Riboflavin => NAD+ + Reduced riboflavin  (cytosol)
   Genes: g.25866.CDS.2893

5. Riboflavin Kinase (RBFK), EC 2.7.1.26
   ATP + Riboflavin => ADP + FMN + H+  (cytosol)
   Genes: 1248438.3.peg.3688

6. FMN Adenylyltransferase (FMNAT), EC 2.7.7.2
   ATP + FMN + H+ => FAD + Diphosphate  (cytosol)
   Genes: 1248438.3.peg.3688

7. FMN reductase (FMNRx), EC 1.5.1.-, 1.5.1.36, 1.5.1.39
   FMN + H+ + NADH => Reduced FMN + NAD+  (cytosol)
   Genes: g.25866.CDS.1603

8. Ferroxidase (FERO), EC 1.16.3.1
   4 Fe2+ + 4 H+ + O2 => 4 Fe3+ + 2 H2O  (cytosol)
   Genes: g.25866.CDS.3531

9. GTP cyclohydrolase II (GTPCII)
   GTP + 3 H2O => 2,5-Diamino-6-hydroxy-4-(5-phosphoribosylamino)-pyrimidine + Formate + 2 H+ + Diphosphate  (cytosol)
   Genes: g.25866.CDS.889 or g.25866.CDS.911

10. diaminohydroxyphosphoribosylaminopyrimidine deaminase (DHPPDA)
   2,5-Diamino-6-hydroxy-4-(5-phosphoribosylamino)-pyrimidine + H2O + H+ => 5-Amino-6-(5-phosphoribosylamino)uracil + Ammonium  (cytosol)
   Genes: (g.25866.CDS.420 and g.25866.CDS.420) or (g.25866.CDS.522 or g.25866.CDS.4643)

11. 5-amino-6-(5-phosphoribosylamino)uracil reductase (APRAUR), EC 1.1.1.193
   5-Amino-6-(5-phosphoribosylamino)uracil + H+ + NADPH => 5-Amino-6-(5-phosphoribitylamino)uracil + NADP+  (cytosol)
   Genes: 1248438.3.peg.876

12. pyrimidine phosphatase (PMDPHT), EC 3.1.3.-, 3.1.3.104
   5-Amino-6-(5-phosphoribitylamino)uracil + H2O => 4-(1-D-Ribitylamino)-5-aminouracil + phosphate  (cytosol)
   Genes: unknown gene

13. GTP cyclohydrolase II (25drapp) (GTPCII2), EC 3.5.4.25
   GTP + 3 H2O => 2,5-Diamino-6-(ribosylamino)-4-(3H)-pyrimidinone 5-phosphate + Formate + 2 H+ + Diphosphate  (cytosol)
   Genes: 1248438.3.peg.866 or 1248438.3.peg.873

14. diaminohydroxyphosphoribosylaminopryrimidine deaminase (25drapp) (DHPPDA2), EC 3.5.4.26
   2,5-Diamino-6-(ribosylamino)-4-(3H)-pyrimidinone 5-phosphate + H2O + H+ => 5-Amino-6-(5-phosphoribosylamino)uracil + Ammonium  (cytosol)
   Genes: 1248438.3.peg.876

15. GTP diphosphokinase (GTPDPK), EC 2.7.6.5
   ATP + GTP => AMP + Guanosine 3-diphosphate 5-triphosphate + H+  (cytosol)
   Genes: g.25866.CDS.2537 or g.25866.CDS.1037

16. 5-Nucleotidase (dTMP) (NTD5_a), EC 3.1.3.35, 3.1.3.5, 3.1.3.89
   H2O + NMN => phosphate + N-Ribosylnicotinamide  (cytosol)
   Genes: g.25866.CDS.2382 or g.25866.CDS.3190